One subsystem of 28116.7 (emmamglass/PATHGENN), a genome-scale metabolic model of Bacteroides ovatus: 63 reactions and 60 genes.
The model file names no subsystems; reactions are grouped by the subsystem or pathway that their identifiers have in BiGG, VMH, KEGG or MetaCyc, so a group may be only a fragment of its pathway.
Identifiers like bxy:BXY_33100 are KEGG genes, often of other species, which seem to stand in for this genome's matching genes.

1. ODCase, EC 4.1.1.23
   Orotidylic acid + H+ => UMP + CO2  (cytosol)
   Genes: bxy:BXY_33100

2. Rxnqt-4150, EC 3.1.3.5
   H2O + UMP => Uridine + Phosphate  (cytosol)
   Genes: hip:CGSHiEE_04680 or boa:Bovatus_04287 or bxy:BXY_06030 or bxy:BXY_10430 or boa:Bovatus_02639 or dun:FDZ78_08885 or ble:BleG1_3371

3. Uridine:Phosphate Alpha-D-Ribosyltransferase, EC 2.4.2.2, 2.4.2.3
   Phosphate + Uridine <=> Uracil + Ribose 1-phosphate  (cytosol)
   Genes: boa:Bovatus_04744

4. deoxyuridine:orthophosphate 2-deoxy-D-ribosyltransferase, EC 2.4.2.1, 2.4.2.23, 2.4.2.3
   Phosphate + Deoxyuridine <=> deoxyribose-1-phosphate + Uracil  (cytosol)
   Genes: boa:Bovatus_04744 or boa:Bovatus_02451

5. UMP diphosphorylase, EC 2.4.2.9
   Uracil + PRPP => PPi + H+ + UMP  (cytosol)
   Genes: boa:Bovatus_02856

6. Ump Kinase, EC 2.7.4.14, 2.7.4.22, 2.7.4.4
   ATP + H+ + UMP <=> ADP + UDP  (cytosol)
   Genes: porl:BG023_112183 or boa:Bovatus_02306 or boa:Bovatus_02098 or csh:Closa_2028

7. ITP:uridine 5'-phosphotransferase, EC 2.7.1.48
   ITP + Uridine <=> H+ + IDP + UMP  (cytosol)
   Genes: boa:Bovatus_02677 or boa:Bovatus_00077

8. ITP:cytidine 5'-phosphotransferase, EC 2.7.1.48
   ITP + Cytidine <=> CMP + H+ + IDP  (cytosol)
   Genes: boa:Bovatus_02677 or boa:Bovatus_00077

9. dUTP:uridine 5'-phosphotransferase, EC 2.7.1.48
   Uridine + dUTP <=> H+ + UMP + dUDP  (cytosol)
   Genes: boa:Bovatus_02677 or boa:Bovatus_00077

10. dGTP:uridine 5'-phosphotransferase, EC 2.7.1.48
   dGTP + Uridine <=> H+ + UMP + dGDP  (cytosol)
   Genes: boa:Bovatus_02677 or boa:Bovatus_00077

11. GTP:uridine 5'-phosphotransferase, EC 2.7.1.48
   GTP + Uridine <=> GDP + H+ + UMP  (cytosol)
   Genes: boa:Bovatus_02677 or boa:Bovatus_00077

12. UTP:uridine 5'-phosphotransferase, EC 2.7.1.48
   UTP + Uridine <=> UDP + H+ + UMP  (cytosol)
   Genes: boa:Bovatus_02677 or boa:Bovatus_00077

13. dCTP:uridine 5'-phosphotransferase, EC 2.7.1.48
   Uridine + dCTP <=> H+ + UMP + dCDP  (cytosol)
   Genes: boa:Bovatus_02677 or boa:Bovatus_00077

14. dTTP:uridine 5'-phosphotransferase, EC 2.7.1.48
   Uridine + TTP <=> H+ + UMP + dTDP  (cytosol)
   Genes: boa:Bovatus_02677 or boa:Bovatus_00077

15. ATP:uridine 5'-phosphotransferase, EC 2.7.1.48
   ATP + Uridine <=> ADP + H+ + UMP  (cytosol)
   Genes: boa:Bovatus_02677 or boa:Bovatus_00077

16. dATP:uridine 5'-phosphotransferase, EC 2.7.1.48
   dATP + Uridine <=> H+ + UMP + dADP  (cytosol)
   Genes: boa:Bovatus_02677 or boa:Bovatus_00077

17. dATP:cytidine 5'-phosphotransferase, EC 2.7.1.48
   dATP + Cytidine <=> CMP + H+ + dADP  (cytosol)
   Genes: boa:Bovatus_02677 or boa:Bovatus_00077

18. Dtdp Phosphotransferase, EC 2.7.4.6
   dTDP + ATP <=> ADP + TTP  (cytosol)
   Genes: boa:Bovatus_04042

19. dTTP:cytidine 5'-phosphotransferase, EC 2.7.1.48
   TTP + Cytidine <=> CMP + H+ + dTDP  (cytosol)
   Genes: boa:Bovatus_02677 or boa:Bovatus_00077

20. ATP:dTMP phosphotransferase, EC 2.7.4.12, 2.7.4.13, 2.7.4.9
   ATP + H+ + dTMP <=> ADP + dTDP  (cytosol)

21. Cytidylate Kinase, EC 2.7.4.14, 2.7.4.25
   ATP + H+ + dCMP <=> dCDP + ADP  (cytosol)
   Genes: porl:BG023_112183 or boa:Bovatus_02098 or csh:Closa_2028

22. Dcdp Phosphotransferase, EC 2.7.4.6
   ATP + dCDP <=> dCTP + ADP  (cytosol)
   Genes: boa:Bovatus_04042

23. dCTP:cytidine 5'-phosphotransferase, EC 2.7.1.48
   dCTP + Cytidine <=> CMP + H+ + dCDP  (cytosol)
   Genes: boa:Bovatus_02677 or boa:Bovatus_00077

24. 2'-Deoxycytidine diphosphate:oxidized-thioredoxin 2'-oxidoreductase, EC 1.17.4.1
   CDP + trdrd <=> H2O + dCDP + trdox  (cytosol)
   Genes: boa:Bovatus_02216 or fro:AALO17_21840 or pbq:C3V37_05905

25. Thioredoxin Reductase (Nadph), EC 1.6.4.5, 1.8.1.9
   trdox + NADPH + H+ <=> trdrd + NADP  (cytosol)
   Genes: tfa:BW733_11380 or myv:G155_14230 or taci:TDSAC_0959 or mthn:4412656_02447 or boa:Bovatus_04569 or mgro:FZ046_18450 or tsm:ASU32_13775 or metn:BK008_06325 or bprs:CK3_07190 or riv:Riv7116_3851 or mche:BB28_13670 or thn:NK55_06300

26. 2'-Deoxyuridine 5'-diphosphate:oxidized-thioredoxin, EC 1.17.4.1
   UDP + trdrd <=> H2O + dUDP + trdox  (cytosol)
   Genes: boa:Bovatus_02216 or fro:AALO17_21840 or pbq:C3V37_05905

27. Dudp Phosphotransferase, EC 2.7.4.6
   dUDP + ATP <=> ADP + dUTP  (cytosol)
   Genes: boa:Bovatus_04042

28. Dutp Pyrophosphatase, EC 3.6.1.19, 3.6.1.23
   dUTP + H2O => dUMP + PPi + 2 H+  (cytosol)
   Genes: boa:Bovatus_03225 or boa:Bovatus_03596 or bth:BT_4350

29. 5'-Nucleotidase (Dump), EC 3.1.3.5
   H2O + dUMP => Deoxyuridine + Phosphate  (cytosol)
   Genes: hip:CGSHiEE_04680 or boa:Bovatus_04287 or bxy:BXY_06030 or bxy:BXY_10430 or boa:Bovatus_02639 or dun:FDZ78_08885 or ble:BleG1_3371

30. ATP:deoxyuridine 5'-phosphotransferase, EC 2.7.1.21
   ATP + Deoxyuridine <=> ADP + H+ + dUMP  (cytosol)
   Genes: bxy:BXY_10390

31. 5,10-Methylenetetrahydrofolate:dUMP C-methyltransferase, EC 2.1.1.45
   5-10-Methylenetetrahydrofolate + dUMP => dTMP + Dihydrofolate  (cytosol)
   Genes: lbl:LBL_2332 or boa:Bovatus_02076

32. 5'-nucleotidase (dTMP), EC 3.1.3.35, 3.1.3.5
   dTMP + H2O => Thymidine + Phosphate  (cytosol)
   Genes: hip:CGSHiEE_04680 or boa:Bovatus_04287 or bxy:BXY_06030 or bxy:BXY_10430 or boa:Bovatus_02639 or dun:FDZ78_08885 or ble:BleG1_3371

33. ATP:thymidine 5'-phosphotransferase, EC 2.7.1.21
   Thymidine + ATP <=> dTMP + ADP + H+  (cytosol)
   Genes: bxy:BXY_10390

34. Dcmp Aminohydrolase, EC 3.5.4.12
   H2O + H+ + dCMP <=> NH3 + dUMP  (cytosol)
   Genes: boa:Bovatus_04527

35. Deoxycytidine aminohydrolase, EC 3.5.4.14, 3.5.4.5
   H2O + H+ + Deoxycytidine <=> NH3 + Deoxyuridine  (cytosol)
   Genes: boa:Bovatus_01623

36. dUTP:cytidine 5'-phosphotransferase, EC 2.7.1.48
   dUTP + Cytidine <=> CMP + H+ + dUDP  (cytosol)
   Genes: boa:Bovatus_02677 or boa:Bovatus_00077

37. dGTP:cytidine 5'-phosphotransferase, EC 2.7.1.48
   dGTP + Cytidine <=> CMP + H+ + dGDP  (cytosol)
   Genes: boa:Bovatus_02677 or boa:Bovatus_00077

38. Cytidine Deaminase, EC 3.5.4.5
   H2O + H+ + Cytidine <=> NH3 + Uridine  (cytosol)
   Genes: boa:Bovatus_01623

39. 5'-Nucleotidase (Dcmp), EC 3.1.3.-, 3.1.3.5
   dCMP + H2O => Deoxycytidine + Phosphate  (cytosol)
   Genes: hip:CGSHiEE_04680 or boa:Bovatus_04287 or bxy:BXY_06030 or bxy:BXY_10430 or boa:Bovatus_02639 or dun:FDZ78_08885 or ble:BleG1_3371

40. Cytidine-5'-Monophosphate Phosphohydrolase, EC 3.1.3.5, 3.1.3.91
   CMP + H2O => Cytidine + Phosphate  (cytosol)
   Genes: hip:CGSHiEE_04680 or boa:Bovatus_04287 or bxy:BXY_06030 or bxy:BXY_10430 or boa:Bovatus_02639 or dun:FDZ78_08885 or ble:BleG1_3371

41. UTP:cytidine 5'-phosphotransferase, EC 2.7.1.48
   UTP + Cytidine <=> UDP + CMP + H+  (cytosol)
   Genes: boa:Bovatus_02677 or boa:Bovatus_00077

42. ATP:cytidine 5'-phosphotransferase, EC 2.7.1.-, 2.7.1.213, 2.7.1.48
   ATP + Cytidine <=> ADP + CMP + H+  (cytosol)
   Genes: boa:Bovatus_02677 or boa:Bovatus_00077

43. GTP:cytidine 5'-phosphotransferase, EC 2.7.1.-, 2.7.1.48
   GTP + Cytidine <=> GDP + CMP + H+  (cytosol)
   Genes: boa:Bovatus_02677 or boa:Bovatus_00077

44. 5-Methylcytosine aminohydrolase, EC 3.5.4.1
   5-Methylcytosine + H2O + H+ <=> Thymine + NH3  (cytosol)
   Genes: loki:Lokiarch_40350

45. Cytidylate Kinase, EC 2.7.4.14, 2.7.4.25
   ATP + CMP + H+ <=> CDP + ADP  (cytosol)
   Genes: porl:BG023_112183 or boa:Bovatus_02098 or csh:Closa_2028

46. ATP:CDP phosphotransferase, EC 2.7.4.6
   ATP + CDP <=> ADP + CTP  (cytosol)
   Genes: boa:Bovatus_04042

47. CARBPSYN-RXN, EC 6.3.5.5
   H2O + 2 ATP + L-Glutamine + H2CO3 => 2 ADP + Phosphate + L-Glutamate + 2 H+ + Carbamoylphosphate  (cytosol)
   Genes: boa:Bovatus_01192 or boa:Bovatus_01191 or haxi:HAALTHF_04080n or boa:Bovatus_03980

48. ASPCARBTRANS-RXN, EC 2.1.3.2
   L-Aspartate + Carbamoylphosphate => N-Carbamoyl-L-aspartate + Phosphate + H+  (cytosol)
   Genes: boa:Bovatus_00905 or boa:Bovatus_00904

49. Dihydroorotase, EC 3.5.2.3
   H+ + N-Carbamoyl-L-aspartate <=> H2O + S-Dihydroorotate  (cytosol)
   Genes: boa:Bovatus_00130

50. (S)-Dihydroorotate:Nad+ Oxidoreductase, EC 1.3.1.14, 1.3.3.2
   S-Dihydroorotate + NAD <=> Orotate + NADH + H+  (cytosol)
   Genes: tsu:Tresu_2513 or boa:Bovatus_00754

51. OPRT, EC 2.4.2.10
   PPi + H+ + Orotidylic acid <=> PRPP + Orotate  (cytosol)
   Genes: boa:Bovatus_03837

52. Dihydroorotate Dehydrogenase (Ambiguous), EC 1.3.3.1, 1.3.98.1
   O2 + S-Dihydroorotate => H2O2 + Orotate  (cytosol)
   Genes: boa:Bovatus_01352 or ldb:Ldb1530

53. Cytidine-5'-Monophosphate Phosphoribohydrolase, EC 3.2.2.10
   H2O + CMP <=> Cytosine + alpha-D-Ribose 5-phosphate  (cytosol)
   Genes: hmar:HVMH_2005

54. Cytosine aminohydrolase, EC 3.5.4.1
   Cytosine + H2O + H+ => Uracil + NH3  (cytosol)
   Genes: loki:Lokiarch_40350

55. ATP:UDP phosphotransferase, EC 2.7.4.6
   ATP + UDP <=> UTP + ADP  (cytosol)
   Genes: boa:Bovatus_04042

56. CTP synthase, EC 6.3.4.2
   H2O + ATP + L-Glutamine + UTP => ADP + Phosphate + L-Glutamate + CTP + 2 H+  (cytosol)
   Genes: boa:Bovatus_01137 or hhm:BN341_18130

57. Utp:Ammonia Ligase (Adp-Forming), EC 6.3.4.2
   ATP + NH3 + UTP => ADP + Phosphate + CTP + 2 H+  (cytosol)
   Genes: boa:Bovatus_01137 or hhm:BN341_18130

58. Atp:2'-Deoxy-5-Hydroxymethylcytidine-5'-Diphosphate Phosphotransferase, EC 2.7.4.6
   2'-Deoxy-5-hydroxymethylcytidine-5'-diphosphate + ATP <=> 2'-Deoxy-5-hydroxymethylcytidine-5'-triphosphate + ADP  (cytosol)
   Genes: boa:Bovatus_04042

59. 2',3'-Cyclic UMP 3'-nucleotidohydrolase, EC 3.1.4.16
   2',3'-Cyclic UMP + H2O <=> 3'-UMP + H+  (cytosol)
   Genes: boa:Bovatus_00339

60. 3'-nucleotidase (3'-UMP), EC 3.1.3.6
   H2O + 3'-UMP => Phosphate + Uridine  (cytosol)
   Genes: boa:Bovatus_00339

61. 2',3'-Cyclic CMP 3'-nucleotidohydrolase, EC 3.1.4.16
   2',3'-Cyclic CMP + H2O <=> 3'-CMP + H+  (cytosol)
   Genes: boa:Bovatus_00339

62. 3'-nucleotidase (3'-cMP), EC 3.1.3.6
   H2O + 3'-CMP => Phosphate + Cytidine  (cytosol)
   Genes: boa:Bovatus_00339

63. 3-Hydroxypropionate:Nadp+ Oxidoreductase, EC 1.1.1.-, 1.1.1.298
   Hydracrylic acid + NADP <=> 3-Oxopropanoate + NADPH + H+  (cytosol)
   Genes: boa:Bovatus_00257 or aok:A3BBH6_09350

Subsystem: Pyrimidine metabolism